Organism: Rattus norvegicus
Category: Metabolic
Propagated by homology from PW022016

## Description
A triglyceride (TG, triacylglycerol, TAG, or triacylglyceride) is an ester derived from glycerol and three fatty acids. Triglycerides are the main constituents of body fat in humans and other animals, as well as vegetable fat. They are also present in the blood to enable the bidirectional transference of adipose fat and blood glucose from the liver, and are a major component of human skin oils. (Wikipedia) De novo biosynthesis of triglycerides is also known as the phosphatidic acid pathway, and it is mainly associated with the liver and adipose tissue. All membrane-localized enzymes are coloured dark green in the image. First, dihydroxyacetone phosphate (or glycerone phosphate) from glycolysis is used by the cytosolic enzyme glycerol-3-phosphate dehydrogenase [NAD(+)] to synthesize sn-glycerol 3-phosphate. Second, the mitochondrial outer membrane enzyme glycerol-3-phosphate acyltransferase esterifies an acyl-group to the sn-1 position of sn-glycerol 3-phosphate to form 1-acyl-sn-glycerol 3-phosphate (lysophosphatidic acid or LPA). The next three steps are localized to the endoplasmic reticulum membrane. The enzyme 1-acyl-sn-glycerol-3-phosphate acyltransferase converts LPA into phosphatidic acid (1,2-diacyl-sn-glycerol 3-phosphate) by esterifying an acyl-group to the sn-2 position of the glycerol backbone. Next, magnesium-dependent phosphatidate phosphatase catalyzes the conversion of phosphatidic acid into diacylglycerol. Last, the enzyme diacylglycerol O-acyltransferase synthesizes triacylglycerol from diacylglycerol and a fatty acyl-CoA.

## Reactions among these elements
1. Dihydroxyacetone phosphate + NADH => Glycerol 3-phosphate + NAD; enzyme: Glycerol-3-phosphate dehydrogenase [NAD(+)], cytoplasmic
2. Myristoleoyl-CoA + Glycerol 3-phosphate => Coenzyme A + LysoPA(14:1(9Z)/0:0); enzyme: Glycerol-3-phosphate acyltransferase (Gpat2)
3. LysoPA(14:1(9Z)/0:0) + Clupanodonoyl-CoA => Coenzyme A + PA(14:1(9Z)/22:5(7Z,10Z,13Z,16Z,19Z)); enzyme: 1-Acyl-sn-glycerol-3-phosphate acyltransferase
4. PA(14:1(9Z)/22:5(7Z,10Z,13Z,16Z,19Z)) + Water => DG(14:1(9Z)/22:5(7Z,10Z,13Z,16Z,19Z)/0:0) + Phosphate; enzyme: Phosphatidate phosphatase
5. DG(14:1(9Z)/22:5(7Z,10Z,13Z,16Z,19Z)/0:0) + Palmitoleyl-CoA => TG(14:1(9Z)/22:5(7Z,10Z,13Z,16Z,19Z)/16:1(9Z)) + Coenzyme A; enzyme: Diacylglycerol O-acyltransferase

## Proteins
Glycerol-3-phosphate dehydrogenase [NAD(+)], cytoplasmic (Gpd1, Q5I0F4)

## Metabolites
Clupanodonoyl-CoA; Coenzyme A; DG(14:1(9Z)/22:5(7Z,10Z,13Z,16Z,19Z)/0:0); Dihydroxyacetone phosphate; Glycerol 3-phosphate; Hydrogen Ion; LysoPA(14:1(9Z)/0:0); Myristoleoyl-CoA; NAD; NADH; PA(14:1(9Z)/22:5(7Z,10Z,13Z,16Z,19Z)); Palmitoleyl-CoA; Phosphate; TG(14:1(9Z)/22:5(7Z,10Z,13Z,16Z,19Z)/16:1(9Z)); Water

Pathway: De Novo Triacylglycerol Biosynthesis TG(14:1(9Z)/22:5(7Z,10Z,13Z,16Z,19Z)/16:1(9Z)) (PW172345)